Pathway: Fatty acid metabolism - Kalymmatonema gypsitolerans
KEGG pathway scys01212
Organism: Kalymmatonema gypsitolerans (Prokaryotes > Bacteria > Cyanobacteriota > Kalymmatonema)
The steps and any description are KEGG's general ones. This genome's genes are matched to them by orthology.
Only part of this genome's gene assignments is listed here.
Class: Pathway map

## Fatty acid biosynthesis, elongation (module M00083, complete in this genome)
(1) Acetyl-[acyl-carrier protein] + Malonyl-[acyl-carrier protein] => Acetoacetyl-[acp]. Acetyl-[acyl-carrier protein] + Malonyl-[acyl-carrier protein] <=> Acetoacetyl-[acp] + CO2 + Acyl-carrier protein (R04355, EC 2.3.1.179). Catalysed by 3-oxoacyl-[acyl-carrier-protein] synthase II: NIES4073_40070, NIES4073_63860.
(2) Acetoacetyl-[acp] => (3R)-3-Hydroxybutanoyl-[acyl-carrier protein]. (3R)-3-Hydroxybutanoyl-[acyl-carrier protein] + NADP+ <=> Acetoacetyl-[acp] + NADPH + H+ (R04533, EC 1.1.1.100). Catalysed by 3-oxoacyl-[acyl-carrier protein] reductase: NIES4073_35190, fabG_1 (NIES4073_39610), NIES4073_68930, NIES4073_77320, NIES4073_77800, NIES4073_77850, NIES4073_77890.
(3) (3R)-3-Hydroxybutanoyl-[acyl-carrier protein] => But-2-enoyl-[acyl-carrier protein]. (3R)-3-Hydroxybutanoyl-[acyl-carrier protein] <=> But-2-enoyl-[acyl-carrier protein] + H2O (R04428, EC 4.2.1.59). Catalysed by 3-hydroxyacyl-[acyl-carrier-protein] dehydratase: NIES4073_65250.
(4) But-2-enoyl-[acyl-carrier protein] => Butyryl-[acp]. Butyryl-[acp] + NAD+ <=> But-2-enoyl-[acyl-carrier protein] + NADH + H+ (R04429, EC 1.3.1.9). Catalysed by enoyl-[acyl-carrier protein] reductase I: NIES4073_53250. Alternatively: Butyryl-[acp] + NADP+ <=> But-2-enoyl-[acyl-carrier protein] + NADPH + H+ (R04430, EC 1.3.1.10). Catalysed by enoyl-[acyl-carrier protein] reductase I: NIES4073_53250.
(5) Butyryl-[acp] + Malonyl-[acyl-carrier protein] => 3-Oxohexanoyl-[acp]. Butyryl-[acp] + Malonyl-[acyl-carrier protein] <=> 3-Oxohexanoyl-[acp] + CO2 + Acyl-carrier protein (R04952, EC 2.3.1.179). Catalysed by 3-oxoacyl-[acyl-carrier-protein] synthase II: NIES4073_40070, NIES4073_63860.
(6) 3-Oxohexanoyl-[acp] => (3R)-3-Hydroxyhexanoyl-[acyl-carrier protein]. (3R)-3-Hydroxyhexanoyl-[acyl-carrier protein] + NADP+ <=> 3-Oxohexanoyl-[acp] + NADPH + H+ (R04953, EC 1.1.1.100). Catalysed by 3-oxoacyl-[acyl-carrier protein] reductase: NIES4073_35190, fabG_1, NIES4073_68930, NIES4073_77320, NIES4073_77800, NIES4073_77850, NIES4073_77890.
(7) (3R)-3-Hydroxyhexanoyl-[acyl-carrier protein] => trans-Hex-2-enoyl-[acp]. (3R)-3-Hydroxyhexanoyl-[acyl-carrier protein] <=> trans-Hex-2-enoyl-[acp] + H2O (R04954, EC 4.2.1.59). Catalysed by 3-hydroxyacyl-[acyl-carrier-protein] dehydratase: NIES4073_65250.
(8) trans-Hex-2-enoyl-[acp] => Hexanoyl-[acp]. Hexanoyl-[acp] + NAD+ <=> trans-Hex-2-enoyl-[acp] + NADH + H+ (R04955, EC 1.3.1.9). Catalysed by enoyl-[acyl-carrier protein] reductase I: NIES4073_53250. Alternatively: Hexanoyl-[acp] + NADP+ <=> trans-Hex-2-enoyl-[acp] + NADPH + H+ (R04956, EC 1.3.1.10). Catalysed by enoyl-[acyl-carrier protein] reductase I: NIES4073_53250.
(9) Hexanoyl-[acp] + Malonyl-[acyl-carrier protein] => 3-Oxooctanoyl-[acp]. Hexanoyl-[acp] + Malonyl-[acyl-carrier protein] <=> 3-Oxooctanoyl-[acp] + CO2 + Acyl-carrier protein (R04957, EC 2.3.1.179). Catalysed by 3-oxoacyl-[acyl-carrier-protein] synthase II: NIES4073_40070, NIES4073_63860.
(10) 3-Oxooctanoyl-[acp] => (3R)-3-Hydroxyoctanoyl-[acyl-carrier protein]. (3R)-3-Hydroxyoctanoyl-[acyl-carrier protein] + NADP+ <=> 3-Oxooctanoyl-[acp] + NADPH + H+ (R04536, EC 1.1.1.100). Catalysed by 3-oxoacyl-[acyl-carrier protein] reductase: NIES4073_35190, fabG_1, NIES4073_68930, NIES4073_77320, NIES4073_77800, NIES4073_77850, NIES4073_77890.
(11) (3R)-3-Hydroxyoctanoyl-[acyl-carrier protein] => trans-Oct-2-enoyl-[acp]. (3R)-3-Hydroxyoctanoyl-[acyl-carrier protein] <=> trans-Oct-2-enoyl-[acp] + H2O (R04537, EC 4.2.1.59). Catalysed by 3-hydroxyacyl-[acyl-carrier-protein] dehydratase: NIES4073_65250.
(12) trans-Oct-2-enoyl-[acp] => Octanoyl-[acp]. Octanoyl-[acp] + NAD+ <=> trans-Oct-2-enoyl-[acp] + NADH + H+ (R04958, EC 1.3.1.9). Catalysed by enoyl-[acyl-carrier protein] reductase I: NIES4073_53250. Alternatively: Octanoyl-[acp] + NADP+ <=> trans-Oct-2-enoyl-[acp] + NADPH + H+ (R04959, EC 1.3.1.10). Catalysed by enoyl-[acyl-carrier protein] reductase I: NIES4073_53250.
(13) Octanoyl-[acp] + Malonyl-[acyl-carrier protein] => 3-Oxodecanoyl-[acp]. Octanoyl-[acp] + Malonyl-[acyl-carrier protein] <=> 3-Oxodecanoyl-[acp] + CO2 + Acyl-carrier protein (R04960, EC 2.3.1.179). Catalysed by 3-oxoacyl-[acyl-carrier-protein] synthase II: NIES4073_40070, NIES4073_63860.
(14) 3-Oxodecanoyl-[acp] => (3R)-3-Hydroxydecanoyl-[acyl-carrier protein]. (3R)-3-Hydroxydecanoyl-[acyl-carrier protein] + NADP+ <=> 3-Oxodecanoyl-[acp] + NADPH (R04534, EC 1.1.1.100). Catalysed by 3-oxoacyl-[acyl-carrier protein] reductase: NIES4073_35190, fabG_1, NIES4073_68930, NIES4073_77320, NIES4073_77800, NIES4073_77850, NIES4073_77890.
(15) (3R)-3-Hydroxydecanoyl-[acyl-carrier protein] => trans-Dec-2-enoyl-[acp]. (3R)-3-Hydroxydecanoyl-[acyl-carrier protein] <=> trans-Dec-2-enoyl-[acp] + H2O (R04535, EC 4.2.1.59). Catalysed by 3-hydroxyacyl-[acyl-carrier-protein] dehydratase: NIES4073_65250.
(16) trans-Dec-2-enoyl-[acp] => Decanoyl-[acp]. Decanoyl-[acp] + NAD+ <=> trans-Dec-2-enoyl-[acp] + NADH + H+ (R04961, EC 1.3.1.9). Catalysed by enoyl-[acyl-carrier protein] reductase I: NIES4073_53250. Alternatively: Decanoyl-[acp] + NADP+ <=> trans-Dec-2-enoyl-[acp] + NADPH + H+ (R04962, EC 1.3.1.10). Catalysed by enoyl-[acyl-carrier protein] reductase I: NIES4073_53250.
(17) Decanoyl-[acp] + Malonyl-[acyl-carrier protein] => 3-Oxododecanoyl-[acp]. Decanoyl-[acp] + Malonyl-[acyl-carrier protein] <=> 3-Oxododecanoyl-[acp] + CO2 + Acyl-carrier protein (R04963, EC 2.3.1.179). Catalysed by 3-oxoacyl-[acyl-carrier-protein] synthase II: NIES4073_40070, NIES4073_63860.
(18) 3-Oxododecanoyl-[acp] => (3R)-3-Hydroxydodecanoyl-[acyl-carrier protein]. (3R)-3-Hydroxydodecanoyl-[acyl-carrier protein] + NADP+ <=> 3-Oxododecanoyl-[acp] + NADPH + H+ (R04964, EC 1.1.1.100). Catalysed by 3-oxoacyl-[acyl-carrier protein] reductase: NIES4073_35190, fabG_1, NIES4073_68930, NIES4073_77320, NIES4073_77800, NIES4073_77850, NIES4073_77890.
(19) (3R)-3-Hydroxydodecanoyl-[acyl-carrier protein] => trans-Dodec-2-enoyl-[acp]. (3R)-3-Hydroxydodecanoyl-[acyl-carrier protein] <=> trans-Dodec-2-enoyl-[acp] + H2O (R04965, EC 4.2.1.59). Catalysed by 3-hydroxyacyl-[acyl-carrier-protein] dehydratase: NIES4073_65250.
(20) trans-Dodec-2-enoyl-[acp] => Dodecanoyl-[acyl-carrier protein]. Dodecanoyl-[acyl-carrier protein] + NAD+ <=> trans-Dodec-2-enoyl-[acp] + NADH + H+ (R04724, EC 1.3.1.9). Catalysed by enoyl-[acyl-carrier protein] reductase I: NIES4073_53250. Alternatively: Dodecanoyl-[acyl-carrier protein] + NADP+ <=> trans-Dodec-2-enoyl-[acp] + NADPH + H+ (R04725, EC 1.3.1.10). Catalysed by enoyl-[acyl-carrier protein] reductase I: NIES4073_53250.
(21) Dodecanoyl-[acyl-carrier protein] + Malonyl-[acyl-carrier protein] => 3-Oxotetradecanoyl-[acp]. Dodecanoyl-[acyl-carrier protein] + Malonyl-[acyl-carrier protein] <=> 3-Oxotetradecanoyl-[acp] + CO2 + Acyl-carrier protein (R04726, EC 2.3.1.179). Catalysed by 3-oxoacyl-[acyl-carrier-protein] synthase II: NIES4073_40070, NIES4073_63860.
(22) 3-Oxotetradecanoyl-[acp] => (3R)-3-Hydroxytetradecanoyl-[acyl-carrier protein]. (3R)-3-Hydroxytetradecanoyl-[acyl-carrier protein] + NADP+ <=> 3-Oxotetradecanoyl-[acp] + NADPH + H+ (R04566, EC 1.1.1.100). Catalysed by 3-oxoacyl-[acyl-carrier protein] reductase: NIES4073_35190, fabG_1, NIES4073_68930, NIES4073_77320, NIES4073_77800, NIES4073_77850, NIES4073_77890.
(23) (3R)-3-Hydroxytetradecanoyl-[acyl-carrier protein] => trans-Tetradec-2-enoyl-[acp]. (3R)-3-Hydroxytetradecanoyl-[acyl-carrier protein] <=> trans-Tetradec-2-enoyl-[acp] + H2O (R04568, EC 4.2.1.59). Catalysed by 3-hydroxyacyl-[acyl-carrier-protein] dehydratase: NIES4073_65250.
(24) trans-Tetradec-2-enoyl-[acp] => Tetradecanoyl-[acp]. Tetradecanoyl-[acp] + NAD+ <=> trans-Tetradec-2-enoyl-[acp] + NADH + H+ (R04966, EC 1.3.1.9). Catalysed by enoyl-[acyl-carrier protein] reductase I: NIES4073_53250. Alternatively: Tetradecanoyl-[acp] + NADP+ <=> trans-Tetradec-2-enoyl-[acp] + NADPH + H+ (R04967, EC 1.3.1.10). Catalysed by enoyl-[acyl-carrier protein] reductase I: NIES4073_53250.
(25) Tetradecanoyl-[acp] + Malonyl-[acyl-carrier protein] => 3-Oxohexadecanoyl-[acp]. Tetradecanoyl-[acp] + Malonyl-[acyl-carrier protein] <=> 3-Oxohexadecanoyl-[acp] + CO2 + Acyl-carrier protein (R04968, EC 2.3.1.179). Catalysed by 3-oxoacyl-[acyl-carrier-protein] synthase II: NIES4073_40070, NIES4073_63860.
(26) 3-Oxohexadecanoyl-[acp] => (3R)-3-Hydroxypalmitoyl-[acyl-carrier protein]. (3R)-3-Hydroxypalmitoyl-[acyl-carrier protein] + NADP+ <=> 3-Oxohexadecanoyl-[acp] + NADPH + H+ (R04543, EC 1.1.1.100). Catalysed by 3-oxoacyl-[acyl-carrier protein] reductase: NIES4073_35190, fabG_1, NIES4073_68930, NIES4073_77320, NIES4073_77800, NIES4073_77850, NIES4073_77890.
(27) (3R)-3-Hydroxypalmitoyl-[acyl-carrier protein] => trans-Hexadec-2-enoyl-[acp]. (3R)-3-Hydroxypalmitoyl-[acyl-carrier protein] <=> trans-Hexadec-2-enoyl-[acp] + H2O (R04544, EC 4.2.1.59). Catalysed by 3-hydroxyacyl-[acyl-carrier-protein] dehydratase: NIES4073_65250.
(28) trans-Hexadec-2-enoyl-[acp] => Hexadecanoyl-[acp]. Hexadecanoyl-[acp] + NAD+ <=> trans-Hexadec-2-enoyl-[acp] + NADH + H+ (R04969, EC 1.3.1.9). Catalysed by enoyl-[acyl-carrier protein] reductase I: NIES4073_53250. Alternatively: Hexadecanoyl-[acp] + NADP+ <=> trans-Hexadec-2-enoyl-[acp] + NADPH + H+ (R04970, EC 1.3.1.10). Catalysed by enoyl-[acyl-carrier protein] reductase I: NIES4073_53250.

## Fatty acid biosynthesis, initiation (module M00082, complete in this genome)
(1) Acetyl-CoA => Malonyl-CoA. ATP + Acetyl-CoA + HCO3- <=> ADP + Orthophosphate + Malonyl-CoA (R00742, EC 6.4.1.2). Catalysed by acetyl-CoA carboxylase, biotin carboxylase subunit: NIES4073_79530; acetyl-CoA carboxylase carboxyl transferase subunit alpha: NIES4073_80980; acetyl-CoA carboxylase carboxyl transferase subunit beta: NIES4073_75180; acetyl-CoA carboxylase biotin carboxyl carrier protein: NIES4073_08600.
(2) Malonyl-CoA => Malonyl-[acyl-carrier protein]. Malonyl-CoA + Acyl-carrier protein <=> CoA + Malonyl-[acyl-carrier protein] (R01626, EC 2.3.1.39). Catalysed by [acyl-carrier-protein] S-malonyltransferase: NIES4073_04240.
(3) From the substrate of step 1: Acetyl-CoA => Acetyl-[acyl-carrier protein]. Reaction R01624.
(4) Acetyl-[acyl-carrier protein] + Malonyl-[acyl-carrier protein] => Acetoacetyl-[acp]. Reaction R04355 (NIES4073_40070, NIES4073_63860), as in step 1 of module M00083.
Alternative to steps 3-4: Acetyl-CoA + Malonyl-[acyl-carrier protein] => Acetoacetyl-[acp]. Acetyl-CoA + Malonyl-[acyl-carrier protein] <=> Acetoacetyl-[acp] + CoA + CO2 (R10707, EC 2.3.1.180). Catalysed by 3-oxoacyl-[acyl-carrier-protein] synthase III: NIES4073_04250.

## Further reactions
3-Oxohexanoyl-CoA <=> Butanoyl-CoA + Acetyl-CoA. Acetyl-CoA + Butanoyl-CoA <=> CoA + 3-Oxohexanoyl-CoA (R01177, EC 2.3.1.9). Catalysed by acetyl-CoA C-acetyltransferase: NIES4073_12480.
Acetoacetyl-CoA <=> Acetyl-CoA. 2 Acetyl-CoA <=> CoA + Acetoacetyl-CoA (R00238, EC 2.3.1.9). Catalysed by acetyl-CoA C-acetyltransferase: NIES4073_12480.
Hexadecanoic acid => Palmitoyl-CoA. ATP + Hexadecanoic acid + CoA <=> AMP + Palmitoyl-CoA + Diphosphate (R01280, EC 6.2.1.3). Catalysed by long-chain-fatty-acid---CoA ligase: NIES4073_27820, NIES4073_58010.
Hexadecanoyl-[acp] => 3-Oxostearoyl-[acp]. Hexadecanoyl-[acp] + Malonyl-[acyl-carrier protein] <=> 3-Oxostearoyl-[acp] + Acyl-carrier protein + CO2 (R07762, EC 2.3.1.179). Catalysed by 3-oxoacyl-[acyl-carrier-protein] synthase II: NIES4073_40070, NIES4073_63860.
3-Oxostearoyl-[acp] => (3R)-3-Hydroxyoctadecanoyl-[acyl-carrier protein]. 3-Oxostearoyl-[acp] + NADPH + H+ <=> (3R)-3-Hydroxyoctadecanoyl-[acyl-carrier protein] + NADP+ (R07763, EC 1.1.1.100). Catalysed by 3-oxoacyl-[acyl-carrier protein] reductase: NIES4073_35190, fabG_1, NIES4073_68930, NIES4073_77320, NIES4073_77800, NIES4073_77850, NIES4073_77890.
(3R)-3-Hydroxyoctadecanoyl-[acyl-carrier protein] => (2E)-Octadecenoyl-[acp]. (3R)-3-Hydroxyoctadecanoyl-[acyl-carrier protein] <=> (2E)-Octadecenoyl-[acp] + H2O (R07764, EC 2.3.1.-, 4.2.1.-). Catalysed by 3-hydroxyacyl-[acyl-carrier-protein] dehydratase: NIES4073_65250.
(2E)-Octadecenoyl-[acp] => Octadecanoyl-[acyl-carrier protein]. (2E)-Octadecenoyl-[acp] + NADH + H+ <=> Octadecanoyl-[acyl-carrier protein] + NAD+ (R07765, EC 1.3.1.9). Catalysed by enoyl-[acyl-carrier protein] reductase I: NIES4073_53250.

## Modules complete in this genome
beta-Oxidation, acyl-CoA synthesis (M00086)
Fatty acid biosynthesis, initiation (M00082)
Fatty acid biosynthesis, elongation (M00083)
